Carbohydrates and related molecules in Ruminococcus bromii YE282
Subsystem of EMBL GEMs Ruminococcus bromii YE282, a genome-scale metabolic model of Ruminococcus bromii YE282. It holds 4 reactions and 3 genes.
The model file names no subsystems; reactions are grouped by the subsystem or pathway that their identifiers have in BiGG, VMH, KEGG or MetaCyc, so a group may be only a fragment of its pathway.

1. Alpha amylase, EC 3.2.1.1
   Starch => Dextrin  (extracellular space)
   Genes: WP_092978837.1

2. Arabinose reductase, EC 1.1.1.2, 1.1.1.21
   L-Arabinose + H+ + NADPH <=> NADP+ + L Arabinitol  (cytosol)
   Genes: WP_092976444.1

3. Methyl cis aconitase
   2-Methylcitrate <=> Methylisocitrate  (cytosol)

4. Maltodextrin glucosidase  dextrin
   2 H2O + Dextrin => 2 D-Glucose  (cytosol)
   Genes: WP_092975148.1

Genes: WP_092978837.1, WP_092976444.1, WP_092975148.1